Steroid hormone biosynthesis in Butyricimonas synergistica 2 (metagenomic species pangenome msp_0151)
Subsystem of Gut microbiome atlas model msp_0151, a genome-scale metabolic model of Butyricimonas synergistica 2 (metagenomic species pangenome msp_0151). It holds 6 reactions.
The model file names no subsystems; reactions are grouped by the subsystem or pathway that their identifiers have in BiGG, VMH, KEGG or MetaCyc, so a group may be only a fragment of its pathway.

1. 5alpha-pregnane-3,20-dione:NADP+ 5-oxidoreductase (rxn01583), EC 1.3.1.30
   NADPH + H+ + Progesterone -> NADP + 5alpha-Pregnane-3,20-dione  (cytosol)

2. 3beta-Hydroxyandrost-5-en-17-one 3-sulfate sulfohydrolase (rxn02444), EC 3.1.6.2
   H2O + Dehydroepiandrosterone sulfate -> Sulfate + H+ + DHA  (cytosol)

3. Cholesterol-sulfate sulfohydrolase (rxn14180), EC 3.1.6.2
   Sulfate + Cholesterol <-> H2O + Cholesterol sulfate  (cytosol)

4. Pregnenolone-sulfate sulfohydrolase (rxn14238), EC 3.1.6.2
   Sulfate + Pregnenolone <-> H2O + Pregnenolone sulfate  (cytosol)

5. Estrone 3-sulfate sulfohydrolase (rxn02798), EC 3.1.6.1
   H2O + Estrone 3-sulfate -> Sulfate + H+ + Estrone  (cytosol)

6. 5alpha-Dihydrodeoxycorticosterone:NADP+ 5-oxidoreductase (rxn14322), EC 1.3.1.30
   NADPH + H+ + DOC <-> NADP + Allopregnane-21-ol-3,20-dione  (cytosol)